Pathway: Integrated stress response (ISR) signaling pathway - Achromobacter sp. 77
KEGG pathway acho04156
Organism: Achromobacter sp. 77 (Prokaryotes > Bacteria > Betaproteobacteria > Achromobacter)
Projected from a reference pathway through KEGG orthologs, so not all of it need apply to this organism.
Only part of this genome's gene assignments is listed here.
Class: Cellular Processes > Cell growth and death

Genes
  dnaK (H4P35_04695): molecular chaperone DnaK [K04043]
  groL (H4P35_22595): chaperonin GroEL [K04077; EC 5.6.1.7]
  htpG (H4P35_23985): molecular chaperone HtpG [K04079]
  H4P35_03575: gamma-glutamylcyclotransferase [K07232; EC 4.3.2.7]
  H4P35_04155: gamma-glutamylcyclotransferase [K07232; EC 4.3.2.7]
